AGORA2 Klebsiella pneumoniae UHKPC57: genome-scale metabolic model of Klebsiella pneumoniae UHKPC57 (version 2.01)
AGORA2 reconstructs the metabolism of human-associated microbes: drafts from KBase/ModelSEED refined with the DEMETER pipeline (Heinken et al. 2023, PMID 36658342).

The model has 2613 reactions, 2361 metabolites and 1743 genes. Metabolites by compartment: cytoplasm 1885, extracellular 238, periplasm 238.
Reactions are grouped by the subsystem they have in other AGORA2 strains.

Subsystems (reactions, genes):
- Transport, periplasmatic: 492, 0
- Exchange/demand reaction: 256, 114
- Glycerophospholipid metabolism: 213, 91
- Fatty acid synthesis: 137, 20
- Nucleotide interconversion: 86, 76
- Xenobiotics metabolism: 69, 60
- Arginine and proline metabolism: 48, 104
- Cell wall biosynthesis: 42, 40
- Pyruvate metabolism: 38, 90
- Glycolysis/gluconeogenesis: 38, 91
- Vitamin B12 metabolism: 38, 35
- Valine, leucine, and isoleucine metabolism: 37, 53
- Methionine and cysteine metabolism: 36, 62
- Pentose and glucuronate interconversions: 34, 65
- Pentose phosphate pathway: 31, 58
- Fructose and mannose metabolism: 30, 63
- Lipopolysaccharide biosynthesis: 30, 31
- Respiration: 30, 20
- Folate metabolism: 29, 39
- Glycine, serine, alanine, and threonine metabolism: 29, 61
- Phenylalanine metabolism: 28, 53
- Citric acid cycle: 26, 40
- Starch and sucrose metabolism: 26, 35
- Flavonoid, isoflavonoid, and polyphenol metabolism: 26, 24
- Ubiquinone and other terpenoid-quinone biosynthesis: 24, 19
- Pyrimidine synthesis: 23, 22
- Tyrosine metabolism: 22, 57
- Lysine metabolism: 22, 29
- NAD metabolism: 22, 31
- Glyoxylate and dicarboxylate metabolism: 20, 48
- Fatty acid oxidation: 20, 31
- Biotin metabolism: 19, 15
- Aminosugar metabolism: 19, 28
- Histidine metabolism: 19, 31
- Terpenoid backbone biosynthesis: 19, 18
- Benzoate degradation: 18, 26
- Pyrimidine catabolism: 18, 28
- Peptide metabolism: 18, 8
- Inositol phosphate metabolism: 17, 21
- Purine catabolism: 17, 24
- Miscellaneous: 17, 44
- Tryptophan metabolism: 16, 36
- Vitamin B2 metabolism: 16, 23
- Propanoate metabolism: 15, 44
- Butanoate metabolism: 15, 27
- Vitamin B6 metabolism: 15, 33
- Drug metabolism: 15, 4
- Thiamine metabolism: 15, 24
- Alanine and aspartate metabolism: 14, 29
- CoA synthesis: 13, 12
- Glutathione metabolism: 13, 27
- Purine synthesis: 13, 14
- Sphingolipid metabolism: 13, 17
- Glutamate metabolism: 12, 17
- Sulfur metabolism: 12, 27
- Galactose metabolism: 12, 25
- Plant polysaccharide degradation: 10, 9
- Aminobenzoate degradation: 9, 15
- Heme synthesis: 9, 10
- Ascorbate and aldarate metabolism: 8, 13
- Transport: 8, 0
- Beta-alanine metabolism: 8, 26
- Urea cycle: 8, 20
- N-glycan degradation: 8, 17
- Steroid metabolism: 7, 13
- Methane metabolism: 6, 11
- Nucleotide sugar metabolism: 6, 11
- Cholesterol metabolism: 6, 11
- Vitamin A metabolism: 6, 21
- Unassigned: 6, 14
- Fluorobenzoate degradation: 5, 3
- Others: 5, 11
- O-glycan degradation: 5, 7
- Nitrogen metabolism: 5, 4
- Naphthalene degradation: 5, 3
- Nucleotide salvage pathway: 4, 6
- Phenylpropanoid biosynthesis: 4, 2
- Squalene and cholesterol synthesis: 4, 8
- Selenoamino acid metabolism: 4, 9
- Zeatin biosynthesis: 3, 4
- Tetrahydrobiopterin metabolism: 3, 2
- Bile acid metabolism: 3, 3
- Geraniol degradation: 3, 10
- Bile acid synthesis: 3, 16
- Fatty acid biosynthesis: 3, 3
- Taurine and hypotaurine metabolism: 3, 9
- ROS detoxification: 3, 9
- Biosynthesis of 12-, 14- and 16-membered macrolides: 2, 1
- Polycyclic aromatic hydrocarbon degradation: 2, 1
- Toluene degradation: 2, 4
- Atrazine degradation: 2, 2
- Oxidative phosphorylation: 2, 5
- Biosynthesis of siderophore group nonribosomal peptides: 2, 6
- Nicotine degradation: 2, 2
- Exchange and demand reactions: 2, 0
- Diterpenoid biosynthesis: 2, 1
- tRNA Charging: 2, 3
- Xylene degradation: 2, 1
- Histone phosphorylation: 2, 5
- Limonene and pinene degradation: 2, 5
- Primary amine metabolism: 2, 3
- CoA catabolism: 2, 5
- Isoquinoline alkaloid biosynthesis: 2, 2
- Carbon fixation pathways in prokaryotes: 1, 4
- alpha-Linolenic acid metabolism: 1, 1
- Glycine, serine and threonine metabolism: 1, 1
- Phosphonate and phosphinate metabolism: 1, 1
- Ether lipid metabolism: 1, 1
- Transport, extracellular: 1, 0
- C5-branched dibasic acid metabolism: 1, 2
- Heparan sulfate degradation: 1, 4
- Inorganic ion metabolism: 1, 1
- Glycosphingolipid metabolism: 1, 6
- Arachidonic acid metabolism: 1, 3
- D-Arginine and D-ornithine metabolism: 1, 2
- Oxalate metabolism: 1, 1
- Cyanoamino acid metabolism: 1, 4
- Aminophosphonate metabolism: 1, 2
- Lipoate metabolism: 1, 3
- Phosphatidylinositol phosphate metabolism: 1, 1
- Carbon fixation in photosynthetic organisms: 1, 1
- Reactions with no subsystem: 1, 0